GDP-mannose biosynthesis in an organism or community that the file does not name
Subsystem of output_pathwaytools_HS (PaulineGHG/aucomana), a genome-scale metabolic model of an organism or community that the file does not name. It holds 4 reactions and 4 genes.

reaction | equation | compartment | EC | gene rule | PMID
mannose-1-phosphate guanylyltransferase | H+ + GTP + α-D-mannose 1-phosphate => GDP-α-D-mannose + diphosphate | cytosol | - | EcHS_A2173 | -
glucose-6-phosphate isomerase | D-glucopyranose 6-phosphate <=> β-D-fructofuranose 6-phosphate | cytosol | - | EcHS_A4264 | -
mannose-6-phosphate isomerase, class I | D-mannopyranose 6-phosphate <=> β-D-fructofuranose 6-phosphate | cytosol | - | EcHS_A1688 | -
phosphomannomutase | α-D-mannose 1-phosphate <=> D-mannopyranose 6-phosphate | cytosol | - | EcHS_A2172 | -